One subsystem of Path2Models BMID000000142397, a genome-scale metabolic model of Listeria monocytogenes SLCC7179: 2 reactions and 2 genes.
The model assigns no subsystems; reactions are grouped by the KEGG pathway of their KEGG reaction, so a group may be only a fragment of its pathway. Arrows are two-way because the pipeline did not curate directions.

reaction | equation | compartment | EC | gene rule | PMID
R07771 | AMP + a [lipoyl-carrier protein] N6-lipoyl-L-lysine <=> lipoyl-AMP(1-) + apoprotein | intracellular | 2.7.7.63 | LMOSLCC7179_0741 or LMOSLCC7179_0911 | -
ATP:lipoate adenylyltransferase | H(+) + lipoate + ATP <=> diphosphate(3-) + lipoyl-AMP(1-) | intracellular | 2.7.7.63 | LMOSLCC7179_0741 or LMOSLCC7179_0911 | -

Subsystem: Lipoic acid metabolism